One subsystem of Andres (Talon-Jost/SynCom), a genome-scale metabolic model of an organism or community that the file does not name: 6 reactions and 8 genes.

1. Glycolate oxidase, EC 1.1.99.14
   Glycolate + Ubiquinone-8 => Glyoxalate + Ubiquinol-8  (cytosol)
   Genes: gnl_DSMZ_unitig_0_quiver_consensus_4374407_4375903 and gnl_DSMZ_unitig_0_quiver_consensus_4375921_4376967 and gnl_DSMZ_unitig_0_quiver_consensus_4376974_4378188

2. glyoxylate carboxy-lyase (dimerizing; tartronate-semialdehyde-forming), EC 4.1.1.47
   H+ + 2 Glyoxalate => CO2 + Tartronate semialdehyde  (cytosol)
   Genes: gnl_DSMZ_unitig_0_quiver_consensus_1867799_1866030 or gnl_DSMZ_unitig_0_quiver_consensus_6007914_6006193

3. (R)-Glycerate:NAD+ oxidoreductase, EC 1.1.1.60
   H+ + Tartronate semialdehyde + NADH => NAD + Glycerate  (cytosol)
   Genes: gnl_DSMZ_unitig_0_quiver_consensus_1864964_1864092

4. ATP:(R)-glycerate 2-phosphotransferase, EC 2.7.1.31
   ATP + Glycerate => H+ + ADP + 2-Phospho-D-glycerate  (cytosol)
   Genes: gnl_DSMZ_unitig_0_quiver_consensus_1863916_1862669 or gnl_DSMZ_unitig_0_quiver_consensus_3936445_3935327

5. (R)-Glycerate:NADP+ oxidoreductase, EC 1.1.1.60
   H+ + Tartronate semialdehyde + NADPH => NADP + Glycerate  (cytosol)
   Genes: gnl_DSMZ_unitig_0_quiver_consensus_1864964_1864092

6. Glycolate:(FAD) 2-oxidoreductase, EC 1.1.99.14
   H+ + FAD + Glycolate => Glyoxalate + FADH2  (cytosol)
   Genes: gnl_DSMZ_unitig_0_quiver_consensus_4374407_4375903 and gnl_DSMZ_unitig_0_quiver_consensus_4375921_4376967 and gnl_DSMZ_unitig_0_quiver_consensus_4376974_4378188

Genes: gnl_DSMZ_unitig_0_quiver_consensus_1867799_1866030, gnl_DSMZ_unitig_0_quiver_consensus_6007914_6006193, gnl_DSMZ_unitig_0_quiver_consensus_1864964_1864092, gnl_DSMZ_unitig_0_quiver_consensus_1863916_1862669, gnl_DSMZ_unitig_0_quiver_consensus_3936445_3935327, gnl_DSMZ_unitig_0_quiver_consensus_4374407_4375903, gnl_DSMZ_unitig_0_quiver_consensus_4375921_4376967, gnl_DSMZ_unitig_0_quiver_consensus_4376974_4378188

Subsystem: glycolate and glyoxylate degradation I